Riboflavin metabolism - Pseudomonas aeruginosa LES431
KEGG pathway pael00740
Organism: Pseudomonas aeruginosa LES431 (Prokaryotes > Bacteria > other Gammaproteobacteria > Pseudomonas)
Projected from a reference pathway through KEGG orthologs, so not all of it need apply to this organism.
Class: Metabolism > Metabolism of cofactors and vitamins

[Riboflavin biosynthesis, plants and bacteria, GTP => riboflavin/FMN/FAD (module M00125, complete in this genome)]
(1) GTP => 2,5-Diamino-6-(5-phospho-D-ribosylamino)pyrimidin-4(3H)-one. GTP + 4 H2O <=> Formate + 2,5-Diamino-6-(5-phospho-D-ribosylamino)pyrimidin-4(3H)-one + 2 Orthophosphate (R00425, EC 3.5.4.25). Catalysed by GTP cyclohydrolase II: T223_04545; 3,4-dihydroxy 2-butanone 4-phosphate synthase / GTP cyclohydrolase II: T223_04510.
(2) 2,5-Diamino-6-(5-phospho-D-ribosylamino)pyrimidin-4(3H)-one => 5-Amino-6-(5'-phosphoribosylamino)uracil. 2,5-Diamino-6-(5-phospho-D-ribosylamino)pyrimidin-4(3H)-one + H2O <=> 5-Amino-6-(5'-phosphoribosylamino)uracil + Ammonia (R03459, EC 3.5.4.26). Catalysed by diaminohydroxyphosphoribosylaminopyrimidine deaminase / 5-amino-6-(5-phosphoribosylamino)uracil reductase: ribD (T223_04500).
(3) 5-Amino-6-(5'-phosphoribosylamino)uracil => 5-Amino-6-(5'-phospho-D-ribitylamino)uracil. 5-Amino-6-(5'-phospho-D-ribitylamino)uracil + NADP+ <=> 5-Amino-6-(5'-phosphoribosylamino)uracil + NADPH + H+ (R03458, EC 1.1.1.193). Catalysed by diaminohydroxyphosphoribosylaminopyrimidine deaminase / 5-amino-6-(5-phosphoribosylamino)uracil reductase: ribD.
(4) 5-Amino-6-(5'-phospho-D-ribitylamino)uracil => 5-Amino-6-(1-D-ribitylamino)uracil. 5-Amino-6-(5'-phospho-D-ribitylamino)uracil + H2O <=> 5-Amino-6-(1-D-ribitylamino)uracil + Orthophosphate (R07280, EC 3.1.3.104). Catalysed by FMN hydrolase / 5-amino-6-(5-phospho-D-ribitylamino)uracil phosphatase: T223_29020.
(5) New starting compound: D-Ribulose 5-phosphate => L-3,4-Dihydroxybutan-2-one 4-phosphate. D-Ribulose 5-phosphate <=> L-3,4-Dihydroxybutan-2-one 4-phosphate + Formate (R07281, EC 4.1.99.12). Catalysed by 3,4-dihydroxy 2-butanone 4-phosphate synthase / GTP cyclohydrolase II: T223_04510.
(6) 5-Amino-6-(1-D-ribitylamino)uracil + L-3,4-Dihydroxybutan-2-one 4-phosphate => 6,7-Dimethyl-8-(D-ribityl)lumazine. 5-Amino-6-(1-D-ribitylamino)uracil + L-3,4-Dihydroxybutan-2-one 4-phosphate <=> 6,7-Dimethyl-8-(D-ribityl)lumazine + 2 H2O + Orthophosphate (R04457, EC 2.5.1.78). Catalysed by 6,7-dimethyl-8-ribityllumazine synthase: ribH (T223_04515).
(7) 6,7-Dimethyl-8-(D-ribityl)lumazine => Riboflavin. 2 6,7-Dimethyl-8-(D-ribityl)lumazine <=> Riboflavin + 5-Amino-6-(1-D-ribitylamino)uracil (R00066, EC 2.5.1.9). Catalysed by riboflavin synthase: T223_04505.
(8) Riboflavin => FMN. ATP + Riboflavin <=> ADP + FMN (R00549, EC 2.7.1.26). Catalysed by riboflavin kinase / FMN adenylyltransferase: T223_25250.
(9) FMN => FAD. ATP + FMN <=> Diphosphate + FAD (R00161, EC 2.7.7.2). Catalysed by riboflavin kinase / FMN adenylyltransferase: T223_25250.

[Further reactions]
FMN => Riboflavin. FMN + H2O <=> Riboflavin + Orthophosphate (R00548, EC 3.1.3.102, 3.1.3.2). Catalysed by acid phosphatase (class A): T223_00960; FMN hydrolase / 5-amino-6-(5-phospho-D-ribitylamino)uracil phosphatase: T223_29020.
FMN => Reduced FMN. Reduced FMN + NAD+ <=> FMN + NADH + H+ (R05705, EC 1.5.1.36). Catalysed by flavin reductase (NADH): T223_04320.
Reduced FMN => Dimethylbenzimidazole. Reduced FMN + Oxygen <=> Dimethylbenzimidazole + D-Erythrose 4-phosphate + H2O (R09083, EC 1.13.11.79). Catalysed by 5,6-dimethylbenzimidazole synthase: T223_20630.
Dimethylallyl phosphate + Reduced FMN => Prenylated FMNH2. Dimethylallyl phosphate + Reduced FMN <=> Prenylated FMNH2 + Orthophosphate (R11225, EC 2.5.1.129). Catalysed by flavin prenyltransferase: T223_04685.
FMN => Reduced FMN. Reduced FMN + NADP+ <=> FMN + NADPH + H+ (R05706, EC 1.5.1.38). Catalysed by FMN reductase: T223_08070, T223_15065.
Riboflavin => Reduced riboflavin. Reduced riboflavin + NAD+ <=> Riboflavin + NADH + H+ (R09750, EC 1.5.1.36). Catalysed by flavin reductase (NADH): T223_04320.
FAD => FADH2. FADH2 + NAD+ <=> FAD + NADH + H+ (R09748, EC 1.5.1.36). Catalysed by flavin reductase (NADH): T223_04320.
Dimethylallyl diphosphate => Dimethylallyl phosphate. Dimethylallyl diphosphate + H2O <=> Dimethylallyl phosphate + Orthophosphate (R12896, EC 3.6.1.-). Catalysed by ADP-ribose diphosphatase: T223_27425.

[Modules complete in this genome]
Riboflavin biosynthesis, plants and bacteria, GTP => riboflavin/FMN/FAD (M00125)
